Central Metabolism in an organism or community that the file does not name
Subsystem of bigg_universe (cdanielmachado/carveme), a genome-scale metabolic model of an organism or community that the file does not name. It holds 24 reactions.
The model file names no subsystems; reactions are grouped by the subsystem or pathway that their identifiers have in BiGG, VMH, KEGG or MetaCyc, so a group may be only a fragment of its pathway.

1. 1,3-propanediol dehydrogenase, EC 1.1.1.202
   3-Hydroxypropanal + H+ + NADH <=> 1,3-Propanediol + NAD+  (cytosol)

2. 2PGK, EC 2.7.2.-
   D-Glycerate 2-phosphate + ATP <=> 2 3 Disphospho D glycerate + ADP + H+  (cytosol)

3. CDPGH
   Cyclic 2,3-bisphospho-D-glycerate + H2O <=> 2 3 Disphospho D glycerate + 2 H+  (cytosol)

4. CDPGS, EC 4.6.1.-
   2 3 Disphospho D glycerate + ATP + H+ <=> ADP + Cyclic 2,3-bisphospho-D-glycerate + Phosphate  (cytosol)

5. ALCD20y, EC 1.1.1.80
   2-Propanol + NADP+ <=> Acetone + H+ + NADPH  (cytosol)

6. Oxidative decarboxylation of acetolacate chemical
   (S)-2-Acetolactate + H+ + 0.5 O2 <=> CO2 + Diacetyl + H2O  (cytosol)

7. Glycerol-3-phosphate dehydrogenase (FAD), EC 1.1.5.3, 1.1.99.5
   FAD + Glycerol 3-phosphate <=> Dihydroxyacetone phosphate + FADH2  (cytosol)

8. G6PDH3
   Coenzyme ferredoxin 420-2 (oxidized) + D-Glucose 6-phosphate <=> 6-phospho-D-glucono-1,5-lactone + Coenzyme ferredoxin 420-2 (reduced)  (cytosol)

9. Gamma-hydroxybutyrate dehydrogenase (NADPH), EC 1.1.1.-
   H+ + NADPH + Succinic semialdehyde <=> Gamma-hydroxybutyrate + NADP+  (cytosol)

10. 3-oxoacid CoA-transferase (Succinyl-CoA: 4-hydroxybutanoate)
   Gamma-hydroxybutyrate + Succinyl-CoA <=> 4-Hydroxybutanoyl-CoA + Succinate  (cytosol)

11. Fumarate reductase / succinate dehydrogenase (irreversible) (periplasmic, membrane potential dissipating)
   2 H+ [periplasm] + Menaquinone 8 [cytosol] + Succinate [cytosol] <=> Fumarate [cytosol] + 2 H+ [cytosol] + Menaquinol 8 [cytosol]

12. 3-oxoacid CoA-transferase (Succinyl-CoA: acetoacetate), EC 2.8.3.5
   Acetoacetate + Succinyl-CoA <=> Acetoacetyl-CoA + Succinate  (cytosol)

13. Mercury(II) reductase
   Mercury charged 2 + NADPH <=> H+ + Mercury (uncharged) + NADP+  (cytosol)

14. HSPMS, EC 2.5.1.44
   2 Putrescine <=> Sym-Homospermidine + Ammonium  (cytosol)

15. Isobutyryl-CoA mutase, EC 5.4.99.13
   Butanoyl-CoA <=> Isobutyryl-CoA  (cytosol)

16. VOR
   3-Methyl-2-oxobutanoate + CoA + 2 Ferredoxin (oxidized) 2[4Fe-4S] <=> CO2 + 2 Ferredoxin (reduced) 2[4Fe-4S] + H+ + Isobutyryl-CoA  (cytosol)

17. POR2
   CoA + 2 Ferredoxin (oxidized) 2[4Fe-4S] + Pyruvate <=> Acetyl-CoA + CO2 + 2 Ferredoxin (reduced) 2[4Fe-4S] + H+  (cytosol)

18. Pyruvate synthase
   CoA + Ferredoxin (oxidized form 4:2) + Pyruvate <=> Acetyl-CoA + CO2 + Ferredoxin (reduced form 4:2) + H+  (cytosol)

19. 2-ketoglutarate ferredoxin oxidoreductase
   2-Oxoglutarate + CoA + Ferredoxin (oxidized form 4:2) <=> CO2 + Ferredoxin (reduced form 4:2) + H+ + Succinyl-CoA  (cytosol)

20. POR3
   2-Oxobutanoate + CoA + 2 Ferredoxin (oxidized) 2[4Fe-4S] <=> CO2 + 2 Ferredoxin (reduced) 2[4Fe-4S] + H+ + Propanoyl-CoA  (cytosol)

21. Inositol 2-dehydrogenase, EC 1.1.1.18
   Myo-Inositol + NAD+ <=> 2-Inosose + H+ + NADH  (cytosol)

22. Pyruvate,phosphate dikinase., EC 2.7.9.1
   ATP + Phosphate + Pyruvate <=> AMP + H+ + Phosphoenolpyruvate + Diphosphate  (cytosol)

23. Ribulose-bisphosphate carboxylase, EC 4.1.1.39
   CO2 + H2O + D-Ribulose 1,5-bisphosphate <=> 2 3-Phospho-D-glycerate + 2 H+  (cytosol)

24. Vinylacetyl-CoA Delta-isomerase, EC 5.3.3.3
   Vinylacetyl-CoA <=> Crotonoyl-CoA  (cytosol)